One subsystem of AGORA2 Streptococcus pneumoniae 2061617, a genome-scale metabolic model of Streptococcus pneumoniae 2061617, version 2.01: 139 reactions and 118 genes.

- 4-Aminobenzoate [extracellular space] + H+ [extracellular space] → 4-Aminobenzoate [cytosol] + H+ [cytosol]. 4-aminobenzoic acid transport via proton symport, no gene assigned.
- Acetaldehyde [extracellular space] ⇌ Acetaldehyde [cytosol]. Acetaldehyde Reversible Transport, no gene assigned.
- N-acetyl-D-glucosamine [extracellular space] + H+ [extracellular space] → N-acetyl-D-glucosamine [cytosol] + H+ [cytosol]. N-acetylglucosamine transport via proton symport irreversible, no gene assigned.
- N-acetyl-D-glucosamine [extracellular space] + Phosphoenolpyruvate [cytosol] → N-acetyl-D-glucosamine 6-phosphate(2-) [cytosol] + Pyruvate [cytosol]. N-Acetyl-D-glucosamine transport via PEP:Pyr PTS (EC 2.7.1.69), encoded by AMCSP02_RS10805 and AMCSP02_RS10805 and unknown gene and AMCSP02_RS08800.
- N-acetylneuraminate [extracellular space] + ATP [cytosol] + H2O [cytosol] → N-acetylneuraminate [cytosol] + ADP [cytosol] + H+ [cytosol] + phosphate [cytosol]. N-acetylneuraminic acid uptake via ABC transporter, no gene assigned.
- Acetate [extracellular space] ⇌ Acetate [cytosol]. acetate transporter, no gene assigned.
- Adenine [extracellular space] + H+ [extracellular space] → Adenine [cytosol] + H+ [cytosol]. adenine transport in via proton symport, no gene assigned.
- L-alanyl-L-aspartate [extracellular space] + ATP [cytosol] + H2O [cytosol] → ADP [cytosol] + L-alanyl-L-aspartate [cytosol] + H+ [cytosol] + phosphate [cytosol]. L-alanyl-L-aspartate transport via ABC system, encoded by AMCSP02_RS11845 or AMCSP02_RS11855 or AMCSP02_RS11850 or (AMCSP02_RS11865 or AMCSP02_RS05265 or AMCSP02_RS14210 or AMCSP02_RS10105 or AMCSP02_RS07290).
- L-alanyl-L-glutamine [extracellular space] + ATP [cytosol] + H2O [cytosol] → ADP [cytosol] + L-alanyl-L-glutamine [cytosol] + H+ [cytosol] + phosphate [cytosol]. L-alanyl-L-glutamine transport via ABC system, encoded by AMCSP02_RS11845 or AMCSP02_RS11855 or AMCSP02_RS11850 or (AMCSP02_RS05265 or AMCSP02_RS14210 or AMCSP02_RS10105 or AMCSP02_RS07290 or AMCSP02_RS11865).
- L-alanyl-L-glutamate [extracellular space] + ATP [cytosol] + H2O [cytosol] → ADP [cytosol] + L-alanyl-L-glutamate [cytosol] + H+ [cytosol] + phosphate [cytosol]. L-alanyl-L-glutamate transport via ABC system, encoded by AMCSP02_RS11845 or AMCSP02_RS11855 or AMCSP02_RS11850 or (AMCSP02_RS05265 or AMCSP02_RS14210 or AMCSP02_RS10105 or AMCSP02_RS07290 or AMCSP02_RS11865).
- L-alanylglycine [extracellular space] + ATP [cytosol] + H2O [cytosol] → ADP [cytosol] + L-alanylglycine [cytosol] + H+ [cytosol] + phosphate [cytosol]. L-alanylglycine transport via ABC system, encoded by AMCSP02_RS11845 or AMCSP02_RS11855 or AMCSP02_RS11850 or (AMCSP02_RS05265 or AMCSP02_RS07290 or AMCSP02_RS14210 or AMCSP02_RS10105 or AMCSP02_RS11865).
- L-alanyl-L-histidine [extracellular space] + ATP [cytosol] + H2O [cytosol] → ADP [cytosol] + L-alanyl-L-histidine [cytosol] + H+ [cytosol] + phosphate [cytosol]. L-alanyl-L-histidine transport via ABC system, encoded by AMCSP02_RS11845 or AMCSP02_RS11855 or AMCSP02_RS11850 or (AMCSP02_RS11865 or AMCSP02_RS05265 or AMCSP02_RS07290 or AMCSP02_RS14210 or AMCSP02_RS10105).
- L-alanyl-L-leucine [extracellular space] + ATP [cytosol] + H2O [cytosol] → ADP [cytosol] + L-alanyl-L-leucine [cytosol] + H+ [cytosol] + phosphate [cytosol]. L-alanyl-L-leucine transport via ABC system, encoded by AMCSP02_RS11845 or AMCSP02_RS11855 or AMCSP02_RS11850 or (AMCSP02_RS11865 or AMCSP02_RS05265 or AMCSP02_RS14210 or AMCSP02_RS10105 or AMCSP02_RS07290).
- L-alanyl-L-threonine [extracellular space] + ATP [cytosol] + H2O [cytosol] → ADP [cytosol] + L-alanyl-L-threonine [cytosol] + H+ [cytosol] + phosphate [cytosol]. L-alanyl-L-threonine transport via ABC system, encoded by AMCSP02_RS11845 or AMCSP02_RS11855 or AMCSP02_RS11850 or (AMCSP02_RS07290 or AMCSP02_RS14210 or AMCSP02_RS10105 or AMCSP02_RS05265 or AMCSP02_RS11865).
- L-alanine [extracellular space] + H+ [extracellular space] ⇌ L-alanine [cytosol] + H+ [cytosol]. L-Alanine Reversible Transport via Proton Symport, no gene assigned.
- Arbutin [extracellular space] + Phosphoenolpyruvate [cytosol] → Arbutin 6-phosphate [cytosol] + Pyruvate [cytosol]. arbutin transport via PEP:Pyr PTS, encoded by unknown gene and AMCSP02_RS08800 and AMCSP02_RS06095 and AMCSP02_RS06095 and AMCSP02_RS06095.
- L-arabinose [extracellular space] + ATP [cytosol] + H2O [cytosol] → ADP [cytosol] + L-arabinose [cytosol] + H+ [cytosol] + phosphate [cytosol]. L-arabinose transport via ABC system (EC 3.6.3.17), encoded by (AMCSP02_RS11895 and (AMCSP02_RS11385 or AMCSP02_RS11885) and (AMCSP02_RS03980 or AMCSP02_RS11890)) or AMCSP02_RS10370.
- L-arginine [extracellular space] + ATP [cytosol] + H2O [cytosol] → ADP [cytosol] + L-arginine [cytosol] + H+ [cytosol] + phosphate [cytosol]. L-arginine transport via ABC system (EC 3.6.3.21), encoded by 914130.3.491_30.peg or 914130.3.816_30.peg.
- L-arginine [extracellular space] + Ornithine [cytosol] ⇌ L-arginine [cytosol] + Ornithine [extracellular space]. Y+Lat2 Utilized Transport, encoded by 914130.3.2022.peg.
- L-arginine [extracellular space] + H+ [extracellular space] → L-arginine [cytosol] + H+ [cytosol]. L arginine transport in via proton symport, no gene assigned.
- L-asparagine [extracellular space] + H+ [extracellular space] ⇌ L-asparagine [cytosol] + H+ [cytosol]. L-asparagine reversible transport via proton symport, no gene assigned.
- L-aspartate [extracellular space] + H+ [extracellular space] ⇌ L-aspartate [cytosol] + H+ [cytosol]. L-aspartate reversible transport via proton symport, no gene assigned.
- calcium(2+) [extracellular space] + H+ [cytosol] → calcium(2+) [cytosol] + H+ [extracellular space]. Calcium transport via proton antiport, irreversible, no gene assigned.
- ATP [cytosol] + Cadmium [cytosol] + H2O [cytosol] → ADP [cytosol] + Cadmium [extracellular space] + H+ [cytosol] + phosphate [cytosol]. cadmium transport out via ABC system (EC 3.6.3.3, 3.6.3.46), encoded by AMCSP02_RS12720 or AMCSP02_RS06725.
- Cadmium [cytosol] + H+ [extracellular space] + potassium [extracellular space] ⇌ Cadmium [extracellular space] + H+ [cytosol] + potassium [cytosol]. cadmium transport out via antiport, reversible, encoded by AMCSP02_RS11695.
- potassium [extracellular space] ⇌ potassium [cytosol]. potassium transport via uniport reversible (facilitated diffusion), no gene assigned.
- H+ [extracellular space] + potassium [cytosol] → H+ [cytosol] + potassium [extracellular space]. potassium proton antiporter irreversible, encoded by (AMCSP02_RS03925 or AMCSP02_RS05675) or (AMCSP02_RS03930 or AMCSP02_RS05680).
- H+ [extracellular space] + potassium [extracellular space] + Zinc [cytosol] ⇌ H+ [cytosol] + potassium [cytosol] + Zinc [extracellular space]. Zinc transport out via antiport, encoded by AMCSP02_RS11695.
- ATP [cytosol] + H2O [cytosol] + Zinc [extracellular space] → ADP [cytosol] + H+ [cytosol] + phosphate [cytosol] + Zinc [cytosol]. zinc transport via ABC system (EC 3.6.3.5), encoded by unknown gene and AMCSP02_RS13065 and AMCSP02_RS13070.
- cellobiose [extracellular space] + Phosphoenolpyruvate [cytosol] → 6-Phospho-beta-D-glucosyl-(1,4)-D-glucose [cytosol] + Pyruvate [cytosol]. cellobiose transport via PEPPyr PTS, encoded by ((AMCSP02_RS11445 or AMCSP02_RS11470 or AMCSP02_RS04735 or AMCSP02_RS03565 or AMCSP02_RS05000) and (AMCSP02_RS11450 or AMCSP02_RS03555 or AMCSP02_RS04725 or AMCSP02_RS04990)) or (AMCSP02_RS03560 or AMCSP02_RS04980 or AMCSP02_RS11455 or AMCSP02_RS04730).
- ATP [cytosol] + L-cysteinylglycine [extracellular space] + H2O [cytosol] → ADP [cytosol] + L-cysteinylglycine [cytosol] + H+ [cytosol] + phosphate [cytosol]. L-cysteinylglycine transport via ABC system, encoded by AMCSP02_RS11845 or AMCSP02_RS11855 or AMCSP02_RS11850 or (AMCSP02_RS05265 or AMCSP02_RS07290 or AMCSP02_RS14210 or AMCSP02_RS10105 or AMCSP02_RS11865).
- CO2 [extracellular space] ⇌ CO2 [cytosol]. CO2 Transporter via Diffusion, no gene assigned.
- Co2+ [cytosol] ⇌ Co2+ [extracellular space]. cobalt transport in/out via permease (no H+), encoded by AMCSP02_RS11130 or AMCSP02_RS04390.
- ATP [cytosol] + L-cysteine [extracellular space] + H2O [cytosol] → ADP [cytosol] + L-cysteine [cytosol] + H+ [cytosol] + phosphate [cytosol]. L-cysteine transport via ABC system (EC 3.6.3.21), encoded by 914130.3.1379_20.peg or 914130.3.200_19.peg or 914130.3.631_19.peg.
- meso-2,6-Diaminoheptanedioate [extracellular space] + ATP [cytosol] + H2O [cytosol] → meso-2,6-Diaminoheptanedioate [cytosol] + ADP [cytosol] + H+ [cytosol] + phosphate [cytosol]. M-diaminopimelic acid ABC transport, no gene assigned.
- ATP [cytosol] + Gemcitabine [extracellular space] + H2O [cytosol] → ADP [cytosol] + Gemcitabine [cytosol] + H+ [cytosol] + phosphate [cytosol]. Gemcitabine (2,2-difluorodeoxycytidine) Purine nucleoside ABC transporter, encoded by 914130.3.839_24.peg or 914130.3.840_25.peg.
- 2,2-Difluorodeoxyuridine [cytosol] → 2,2-Difluorodeoxyuridine [extracellular space]. 2,2-Difluorodeoxyuridine export, encoded by 914130.3.839_24.peg or 914130.3.840_25.peg.
- Ethanol [extracellular space] + H+ [extracellular space] ⇌ Ethanol [cytosol] + H+ [cytosol]. ethanol reversible transport via proton symport, no gene assigned.
- ATP [cytosol] + Fe2+ [extracellular space] + H2O [cytosol] → ADP [cytosol] + Fe2+ [cytosol] + H+ [cytosol] + phosphate [cytosol]. iron (II) transport via ABC system, no gene assigned.
- ATP [cytosol] + Fe3+ [extracellular space] + H2O [cytosol] → ADP [cytosol] + Fe3+ [cytosol] + H+ [cytosol] + phosphate [cytosol]. iron (III) transport via ABC system (EC 3.6.3.30), no gene assigned.
- Formate [extracellular space] ⇌ Formate [cytosol]. formate transport via diffusion, no gene assigned.
- D-Fructose [extracellular space] + Phosphoenolpyruvate [cytosol] → D-Fructose 1-phosphate [cytosol] + Pyruvate [cytosol]. D-fructose transport via PEP:Pyr PTS, encoded by AMCSP02_RS08800 and unknown gene and AMCSP02_RS07405 and AMCSP02_RS07405 and AMCSP02_RS07405.
- D-Fructose [extracellular space] ⇌ D-Fructose [cytosol]. Transport of D-Fructose via Uniport, no gene assigned.
- galactitol [extracellular space] + Phosphoenolpyruvate [cytosol] → Galactitol 1-phosphate [cytosol] + Pyruvate [cytosol]. Galactitol transport via PEP:Pyr PTS, encoded by unknown genes and AMCSP02_RS08800 and unknown gene.
- ATP [cytosol] + D-Galactose [extracellular space] + H2O [cytosol] → ADP [cytosol] + D-Galactose [cytosol] + H+ [cytosol] + phosphate [cytosol]. D-galactose transport via ABC system (EC 3.6.3.17), no gene assigned.
- D-Glucosamine [extracellular space] + Phosphoenolpyruvate [cytosol] → D-Glucosamine 6-phosphate [cytosol] + Pyruvate [cytosol]. D-glucosamine transport via PEP:Pyr PTS, encoded by AMCSP02_RS08800 and unknown gene.
- D-glucuronate [extracellular space] + H+ [extracellular space] ⇌ D-glucuronate [cytosol] + H+ [cytosol]. glucuronate transport in via proton symport, no gene assigned.
- ATP [cytosol] + D-glucose [extracellular space] + H2O [cytosol] → ADP [cytosol] + D-glucose [cytosol] + H+ [cytosol] + phosphate [cytosol]. D-glucose transport via ABC system (EC 3.6.3.17), encoded by ((AMCSP02_RS11885 or AMCSP02_RS11385) and (AMCSP02_RS03980 or AMCSP02_RS11890) and AMCSP02_RS11895) or AMCSP02_RS10370.
- D-glucose [extracellular space] + Phosphoenolpyruvate [cytosol] → D-Glucose 6-phosphate [cytosol] + Pyruvate [cytosol]. D-glucose transport via PEP:Pyr PTS, encoded by (unknown gene and AMCSP02_RS08800 and unknown genes or (AMCSP02_RS06855 and AMCSP02_RS06855).
- L-glutamate [extracellular space] + H+ [extracellular space] ⇌ L-glutamate [cytosol] + H+ [cytosol]. L-glutamate transport via proton symport, reversible, no gene assigned.
- ATP [cytosol] + Glycyl-L-asparagine [extracellular space] + H2O [cytosol] → ADP [cytosol] + Glycyl-L-asparagine [cytosol] + H+ [cytosol] + phosphate [cytosol]. Glycyl-L-asparagine transport via ABC system, encoded by AMCSP02_RS11845 or AMCSP02_RS11855 or AMCSP02_RS11850 or (AMCSP02_RS10105 or AMCSP02_RS14210 or AMCSP02_RS07290 or AMCSP02_RS05265 or AMCSP02_RS11865).
- ATP [cytosol] + Glycyl-L-aspartate [extracellular space] + H2O [cytosol] → ADP [cytosol] + Glycyl-L-aspartate [cytosol] + H+ [cytosol] + phosphate [cytosol]. Glycyl-L-aspartate transport via ABC system, encoded by AMCSP02_RS11845 or AMCSP02_RS11855 or AMCSP02_RS11850 or (AMCSP02_RS05265 or AMCSP02_RS07290 or AMCSP02_RS10105 or AMCSP02_RS14210 or AMCSP02_RS11865).
- ATP [cytosol] + glycine betaine [extracellular space] + H2O [cytosol] → ADP [cytosol] + glycine betaine [cytosol] + H+ [cytosol] + phosphate [cytosol]. Glycine betaine transport via ABC system, encoded by AMCSP02_RS11715 or AMCSP02_RS11710.
- ATP [cytosol] + Gly-Cys [extracellular space] + H2O [cytosol] → ADP [cytosol] + Gly-Cys [cytosol] + H+ [cytosol] + phosphate [cytosol]. Gly-Cys ABC transporter, encoded by AMCSP02_RS11845 or AMCSP02_RS11855 or AMCSP02_RS11850 or (AMCSP02_RS11865 or AMCSP02_RS05265 or AMCSP02_RS14210 or AMCSP02_RS10105 or AMCSP02_RS07290).
- Glycerol [cytosol] ⇌ Glycerol [extracellular space]. Glycerol Transport via Channel, encoded by AMCSP02_RS13115.
- ATP [cytosol] + Glycyl-L-glutamine [extracellular space] + H2O [cytosol] → ADP [cytosol] + Glycyl-L-glutamine [cytosol] + H+ [cytosol] + phosphate [cytosol]. Glycyl-L-glutamine transport via ABC system, encoded by AMCSP02_RS11845 or AMCSP02_RS11855 or AMCSP02_RS11850 or (AMCSP02_RS11865 or AMCSP02_RS14210 or AMCSP02_RS10105 or AMCSP02_RS07290 or AMCSP02_RS05265).
- ATP [cytosol] + Glycyl-L-glutamate [extracellular space] + H2O [cytosol] → ADP [cytosol] + Glycyl-L-glutamate [cytosol] + H+ [cytosol] + phosphate [cytosol]. Glycyl-L-glutamate transport via ABC system, encoded by AMCSP02_RS11845 or AMCSP02_RS11855 or AMCSP02_RS11850 or (AMCSP02_RS05265 or AMCSP02_RS14210 or AMCSP02_RS10105 or AMCSP02_RS07290 or AMCSP02_RS11865).
- Glycylleucine [extracellular space] + H+ [extracellular space] → Glycylleucine [cytosol] + H+ [cytosol]. Transport of Glycylleucine by the Apical Pept1 Amino Acid Transporters, encoded by AMCSP02_RS11845 or AMCSP02_RS11855 or AMCSP02_RS11850 or (AMCSP02_RS05265 or AMCSP02_RS07290 or AMCSP02_RS14210 or AMCSP02_RS10105 or AMCSP02_RS11865).
- ATP [cytosol] + Glycyl-L-methionine [extracellular space] + H2O [cytosol] → ADP [cytosol] + Glycyl-L-methionine [cytosol] + H+ [cytosol] + phosphate [cytosol]. Glycyl-L-methionine transport via ABC system, encoded by AMCSP02_RS11845 or AMCSP02_RS11855 or AMCSP02_RS11850 or (AMCSP02_RS07290 or AMCSP02_RS10105 or AMCSP02_RS14210 or AMCSP02_RS05265 or AMCSP02_RS11865).
- ATP [cytosol] + Glycylphenylalanine [extracellular space] + H2O [cytosol] → ADP [cytosol] + Glycylphenylalanine [cytosol] + H+ [cytosol] + phosphate [cytosol]. Glycyl-L-phenylalanine transport via ABC system, encoded by AMCSP02_RS11845 or AMCSP02_RS11855 or AMCSP02_RS11850 or (AMCSP02_RS11865 or AMCSP02_RS05265 or AMCSP02_RS07290 or AMCSP02_RS10105 or AMCSP02_RS14210).
- ATP [cytosol] + Glycylproline [extracellular space] + H2O [cytosol] → ADP [cytosol] + Glycylproline [cytosol] + H+ [cytosol] + phosphate [cytosol]. Glycyl-L-proline transport via ABC system, encoded by AMCSP02_RS11845 or AMCSP02_RS11855 or AMCSP02_RS11850 or (AMCSP02_RS07290 or AMCSP02_RS14210 or AMCSP02_RS10105 or AMCSP02_RS05265 or AMCSP02_RS11865).
- ATP [cytosol] + Glycyl-L-tyrosine [extracellular space] + H2O [cytosol] → ADP [cytosol] + Glycyl-L-tyrosine [cytosol] + H+ [cytosol] + phosphate [cytosol]. Glycyl-L-tyrosine transport via ABC system, encoded by AMCSP02_RS11845 or AMCSP02_RS11855 or AMCSP02_RS11850 or (AMCSP02_RS05265 or AMCSP02_RS07290 or AMCSP02_RS10105 or AMCSP02_RS14210 or AMCSP02_RS11865).
- H2O [extracellular space] ⇌ H2O [cytosol]. H2O Transport via Diffusion, no gene assigned.
- Hydrogen sulfide [extracellular space] ⇌ Hydrogen sulfide [cytosol]. h2s transport (diffusion), no gene assigned.
- ATP [cytosol] + H2O [cytosol] + Protoheme [extracellular space] → ADP [cytosol] + H+ [cytosol] + Protoheme [cytosol] + phosphate [cytosol]. Heme transport via ABC system (EC 3.6.3.41), no gene assigned.
- ATP [cytosol] + H2O [cytosol] + Hg2+ [cytosol] → ADP [cytosol] + H+ [cytosol] + Hg2+ [extracellular space] + phosphate [cytosol]. Mercury (Hg+2) ABC transporter, encoded by AMCSP02_RS12720 or AMCSP02_RS06725.
- H+ [extracellular space] + L-histidine [extracellular space] ⇌ H+ [cytosol] + L-histidine [cytosol]. L-histidine reversible transport via proton symport, no gene assigned.
- 4-Amino-5-hydroxymethyl-2-methylpyrimidine [extracellular space] + ATP [cytosol] + H2O [cytosol] → 4-Amino-5-hydroxymethyl-2-methylpyrimidine [cytosol] + ADP [cytosol] + H+ [cytosol] + phosphate [cytosol]. Hydroxymethylpyrimidine transport via ABC, encoded by 914130.3.721_26.peg or 914130.3.722_29.peg or 914130.3.723_28.peg.
- ATP [cytosol] + H2O [cytosol] + L-isoleucine [extracellular space] → ADP [cytosol] + H+ [cytosol] + L-isoleucine [cytosol] + phosphate [cytosol]. L-isoleucine transport via ABC system, encoded by 914130.3.748_22.peg or 914130.3.750_23.peg or 914130.3.751_26.peg or 914130.3.752_25.peg or 914130.3.753_24.peg.
- H+ [extracellular space] + L-isoleucine [extracellular space] ⇌ H+ [cytosol] + L-isoleucine [cytosol]. L-isoleucine reversible transport via proton symport, encoded by AMCSP02_RS06310.
- L-isoleucine [extracellular space] + Sodium [extracellular space] → L-isoleucine [cytosol] + Sodium [cytosol]. Transport of L-Isoleucine  via Sodium Symport, encoded by 914130.3.638_27.peg.
- ATP [cytosol] + H2O [cytosol] + Chicory inulin [extracellular space] → ADP [cytosol] + H+ [cytosol] + Chicory inulin [cytosol] + phosphate [cytosol]. Inulin import through ABC transport system, no gene assigned.
- Lactose [extracellular space] + Phosphoenolpyruvate [cytosol] → Lactose 6-phosphate [cytosol] + Pyruvate [cytosol]. Lactose transport via PEP:Pyr PTS (EC 2.8.3.1), encoded by (AMCSP02_RS0102470 or AMCSP02_RS05670 or AMCSP02_RS08835) or AMCSP02_RS08840 or (AMCSP02_RS0102470 or AMCSP02_RS05670 or AMCSP02_RS08835).
- ATP [cytosol] + H2O [cytosol] + L-leucine [extracellular space] → ADP [cytosol] + H+ [cytosol] + L-leucine [cytosol] + phosphate [cytosol]. L-leucine transport via ABC system, encoded by 914130.3.748_22.peg or 914130.3.750_23.peg or 914130.3.751_26.peg or 914130.3.752_25.peg or 914130.3.753_24.peg.
- H+ [extracellular space] + L-leucine [extracellular space] ⇌ H+ [cytosol] + L-leucine [cytosol]. L-leucine reversible transport via proton symport, encoded by AMCSP02_RS06310.
- L-leucine [extracellular space] + Sodium [extracellular space] → L-leucine [cytosol] + Sodium [cytosol]. Transport of L-Leucine via Sodium Symport, encoded by 914130.3.638_27.peg.
- H+ [extracellular space] + L-lactate [extracellular space] ⇌ H+ [cytosol] + L-lactate [cytosol]. L-Lactate Reversible Transport via Proton Symport, no gene assigned.
- ATP [cytosol] + H2O [cytosol] + Maltohexaose [extracellular space] → ADP [cytosol] + H+ [cytosol] + Maltohexaose [cytosol] + phosphate [cytosol]. maltohexaose transport via ABC system, encoded by AMCSP02_RS12765 or AMCSP02_RS12770 or AMCSP02_RS12760.
- ATP [cytosol] + H2O [cytosol] + maltotriose [extracellular space] → ADP [cytosol] + H+ [cytosol] + maltotriose [cytosol] + phosphate [cytosol]. Maltotriose transport via ABC system (EC 3.6.3), encoded by AMCSP02_RS12770 and unknown gene and AMCSP02_RS12765 and AMCSP02_RS12760.
- ATP [cytosol] + H2O [cytosol] + Maltose [extracellular space] → ADP [cytosol] + H+ [cytosol] + Maltose [cytosol] + phosphate [cytosol]. maltose transport via ABC system (EC 3.6.3.19), encoded by ((AMCSP02_RS03980 or AMCSP02_RS11890) and (AMCSP02_RS11385 or AMCSP02_RS11885) and AMCSP02_RS11895) or AMCSP02_RS10370 or (AMCSP02_RS12760 and AMCSP02_RS12765 and AMCSP02_RS12770).
- Maltose [extracellular space] + Phosphoenolpyruvate [cytosol] → Maltose 6-phosphate [cytosol] + Pyruvate [cytosol]. maltose transport via PEP:Pyr PTS, encoded by unknown gene and AMCSP02_RS08800 and AMCSP02_RS06855 and AMCSP02_RS06855.
- D-Mannose [extracellular space] + Phosphoenolpyruvate [cytosol] → D-Mannose 6-phosphate [cytosol] + Pyruvate [cytosol]. D-mannose transport via PEP:Pyr PTS, encoded by (AMCSP02_RS04885 or AMCSP02_RS13020) or (AMCSP02_RS04895 and (AMCSP02_RS13025 or AMCSP02_RS04890) and unknown gene and AMCSP02_RS04895 and AMCSP02_RS08800).
- ATP [cytosol] + H2O [cytosol] + L-methionyl-L-alanine [extracellular space] → ADP [cytosol] + H+ [cytosol] + L-methionyl-L-alanine [cytosol] + phosphate [cytosol]. L-methionyl-L-alanine transport via ABC system, encoded by AMCSP02_RS11845 or AMCSP02_RS11855 or AMCSP02_RS11850 or (AMCSP02_RS11865 or AMCSP02_RS14210 or AMCSP02_RS10105 or AMCSP02_RS07290 or AMCSP02_RS05265).
- ATP [cytosol] + H2O [cytosol] + D-Methionine [extracellular space] → ADP [cytosol] + H+ [cytosol] + D-Methionine [cytosol] + phosphate [cytosol]. D-methionine transport via ABC system, encoded by unknown gene and AMCSP02_RS04295 and AMCSP02_RS04280.
- ATP [cytosol] + H2O [cytosol] + L-Methionine Sulfoxide [extracellular space] → ADP [cytosol] + H+ [cytosol] + L-Methionine Sulfoxide [cytosol] + phosphate [cytosol]. L-methionine S-oxide transport via ABC system, encoded by AMCSP02_RS04280 and unknown gene and AMCSP02_RS04295.
- ATP [cytosol] + H2O [cytosol] + L-methionine-R-sulfoxide [extracellular space] → ADP [cytosol] + H+ [cytosol] + L-methionine-R-sulfoxide [cytosol] + phosphate [cytosol]. L-methionine R-oxide transport via ABC system, encoded by unknown gene and AMCSP02_RS04295 and AMCSP02_RS04280.
- ATP [cytosol] + H2O [cytosol] + L-methionine [extracellular space] → ADP [cytosol] + H+ [cytosol] + L-methionine [cytosol] + phosphate [cytosol]. L-methionine transport via ABC system, encoded by 914130.3.1807_23.peg or 914130.3.1886_23.peg or 914130.3.201_25.peg or 914130.3.203_23.peg or 914130.3.204_24.peg or 914130.3.508_26.peg or 914130.3.510_27.peg or 914130.3.511_28.peg or 914130.3.698_23.peg.
- Menaquinone 7 [extracellular space] → Menaquinone 7 [cytosol]. Menaquinone secretion (menaquinone 7), no gene assigned.
- D-Mannitol [extracellular space] + Phosphoenolpyruvate [cytosol] → D-Mannitol 1-phosphate [cytosol] + Pyruvate [cytosol]. mannitol transport via PEP:Pyr PTS, encoded by unknown genes and AMCSP02_RS08800 and unknown genes.
- ATP [cytosol] + H2O [cytosol] + Mn2+ [extracellular space] → ADP [cytosol] + H+ [cytosol] + Mn2+ [cytosol] + phosphate [cytosol]. manganese transport via ABC system (EC 3.6.3.35), encoded by AMCSP02_RS10630 and unknown gene and AMCSP02_RS10625 and AMCSP02_RS10635.
- ATP [cytosol] + H2O [cytosol] + Nicotinate [extracellular space] → ADP [cytosol] + H+ [cytosol] + Nicotinate [cytosol] + phosphate [cytosol]. Nicotinic acid transport in via ABC transporter, encoded by 914130.3.1216.peg.
- H+ [extracellular space] + Sodium [cytosol] ⇌ H+ [cytosol] + Sodium [extracellular space]. Sodium Proton Antiporter (H:Na Is 1:1), encoded by AMCSP02_RS06430 or (AMCSP02_RS06430 and unknown gene).
- H+ [cytosol] + Nicotinamide [cytosol] ⇌ H+ [extracellular space] + Nicotinamide [extracellular space]. Nicotinamide transport by proton symport reversible, no gene assigned.
- Ammonium [extracellular space] ⇌ Ammonium [cytosol]. Transport of Ammonium ion (EC 3.2.1.18), no gene assigned.
- NMN [extracellular space] → NMN [cytosol]. NMN permease, encoded by 914130.3.1780_8.peg.
- O2 [extracellular space] → O2 [cytosol]. O2 transport in via diffusion, no gene assigned.
- ATP [cytosol] + H2O [cytosol] + Lead [cytosol] → ADP [cytosol] + H+ [cytosol] + Lead [extracellular space] + phosphate [cytosol]. Lead (Pb+2) ABC transporter, encoded by AMCSP02_RS06725 or AMCSP02_RS12720.
- ATP [cytosol] + H2O [cytosol] + phosphate [extracellular space] → ADP [cytosol] + H+ [cytosol] + 2 phosphate [cytosol]. phosphate transport via ABC system (EC 3.6.3.27), encoded by (AMCSP02_RS09590 or AMCSP02_RS09585 or AMCSP02_RS12655) and (AMCSP02_RS12645 or AMCSP02_RS09600) and (AMCSP02_RS09595 or AMCSP02_RS12650) and (AMCSP02_RS09605 or AMCSP02_RS12640).
- 3 Sodium [extracellular space] + phosphate [extracellular space] → 3 Sodium [cytosol] + phosphate [cytosol]. PIt7ir, encoded by AMCSP02_RS05745.
- ATP [cytosol] + H2O [cytosol] + (R)-Pantothenate [extracellular space] → ADP [cytosol] + H+ [cytosol] + phosphate [cytosol] + (R)-Pantothenate [cytosol]. Pantothenate transport via ECF transporter, no gene assigned.
- H+ [extracellular space] + (R)-Pantothenate [extracellular space] ⇌ H+ [cytosol] + (R)-Pantothenate [cytosol]. Pantothenate reversible transport via proton symport, no gene assigned.
- ATP [cytosol] + H2O [cytosol] + L-proline [extracellular space] → ADP [cytosol] + H+ [cytosol] + phosphate [cytosol] + L-proline [cytosol]. L-proline transport via ABC system, encoded by AMCSP02_RS11715 or AMCSP02_RS11710.
- ATP [cytosol] + H2O [cytosol] + Putrescine [extracellular space] → ADP [cytosol] + H+ [cytosol] + phosphate [cytosol] + Putrescine [cytosol]. Putrescine-ABC transport (EC 3.6.3.31), encoded by AMCSP02_RS09550 and unknown gene and AMCSP02_RS09535 and AMCSP02_RS09545 and unknown gene and AMCSP02_RS09540 and unknown gene.
- ATP [cytosol] + H2O [cytosol] + Pyridoxine [extracellular space] → ADP [cytosol] + H+ [cytosol] + phosphate [cytosol] + Pyridoxine [cytosol]. Pyridoxine transport via ECF transporter, encoded by 914130.3.1509_18.peg.
- ATP [cytosol] + H2O [cytosol] + Ubiquinone-8 [extracellular space] → ADP [cytosol] + H+ [cytosol] + phosphate [cytosol] + Ubiquinone-8 [cytosol]. Ubiquinone-8 uptake via ABC transporter, no gene assigned.
- ATP [cytosol] + H2O [cytosol] + Raffinose [extracellular space] → ADP [cytosol] + H+ [cytosol] + phosphate [cytosol] + Raffinose [cytosol]. raffinose transport via ABC system (import), no gene assigned.
- H+ [extracellular space] + Riboflavin [extracellular space] ⇌ H+ [cytosol] + Riboflavin [cytosol]. riboflavin transport in via proton symport reversible, encoded by AMCSP02_RS05715.
- Phosphoenolpyruvate [cytosol] + Salicin [extracellular space] → Pyruvate [cytosol] + Salicin 6-phosphate [cytosol]. salicin transport via PEP:Pyr PTS, encoded by AMCSP02_RS06095 and AMCSP02_RS06095 and AMCSP02_RS06095 and AMCSP02_RS08800 and unknown gene.
- Phosphoenolpyruvate [cytosol] + D-glucitol [extracellular space] → Pyruvate [cytosol] + D-Sorbitol 6-phosphate [cytosol]. D sorbitol transport via PEPPyr PTS, encoded by unknown genes and AMCSP02_RS08800 and unknown genes.
- H+ [extracellular space] + sulfate [extracellular space] ⇌ H+ [cytosol] + sulfate [cytosol]. sulfate transport in via proton symport, no gene assigned.
- ATP [cytosol] + H2O [cytosol] + Spermidine [extracellular space] → ADP [cytosol] + H+ [cytosol] + phosphate [cytosol] + Spermidine [cytosol]. spermidine transport via ABC system (EC 3.6.3.31), encoded by AMCSP02_RS09550 and AMCSP02_RS09545 and unknown gene and AMCSP02_RS09535 and unknown genes and AMCSP02_RS09540.
- ATP [cytosol] + H2O [cytosol] + Stachyose [extracellular space] → ADP [cytosol] + H+ [cytosol] + phosphate [cytosol] + Stachyose [cytosol]. stachyose transport via ABC system (import), no gene assigned.
- Succinate [cytosol] ⇌ Succinate [extracellular space]. Succinate transport via diffusion, no gene assigned.
- Phosphoenolpyruvate [cytosol] + Sucrose [extracellular space] → Pyruvate [cytosol] + Sucrose 6-phosphate [cytosol]. sucrose transport via PEP:Pyr PTS (EC 2.7.1.69), encoded by AMCSP02_RS10985 and AMCSP02_RS08800 and unknown gene and AMCSP02_RS10985.
- ATP [cytosol] + H2O [cytosol] + Thiamin [extracellular space] → ADP [cytosol] + H+ [cytosol] + phosphate [cytosol] + Thiamin [cytosol]. thiamine transport via ABC system, encoded by 914130.3.2067_25.peg or 914130.3.2068_43.peg or 914130.3.2069_44.peg.
- H+ [extracellular space] + L-threonine [extracellular space] ⇌ H+ [cytosol] + L-threonine [cytosol]. L-threonine reversible transport via proton symport, no gene assigned.
- H+ [extracellular space] + Trimethylamine N-oxide [extracellular space] ⇌ H+ [cytosol] + Trimethylamine N-oxide [cytosol]. Trimethylamine N-oxide transport via proton symport, reversible, no gene assigned.
- H+ [extracellular space] + trimethylamine [extracellular space] ⇌ H+ [cytosol] + trimethylamine [cytosol]. Trimethylamine transport via proton symport, reversible, no gene assigned.
- Phosphoenolpyruvate [cytosol] + Trehalose [extracellular space] → Pyruvate [cytosol] + alpha,alpha-Trehalose 6-phosphate [cytosol]. trehalose transport via PEP:Pyr PTS (EC 2.7.1.69), encoded by AMCSP02_RS11820 and AMCSP02_RS08800 and unknown gene and AMCSP02_RS11820.
- H+ [extracellular space] + uracil [extracellular space] → H+ [cytosol] + uracil [cytosol]. uracil transport in via proton symport, encoded by AMCSP02_RS09285.
- ATP [cytosol] + H2O [cytosol] + L-valine [extracellular space] → ADP [cytosol] + H+ [cytosol] + phosphate [cytosol] + L-valine [cytosol]. L-valine transport via ABC system, encoded by 914130.3.748_22.peg or 914130.3.750_23.peg or 914130.3.751_26.peg or 914130.3.752_25.peg or 914130.3.753_24.peg.
- H+ [extracellular space] + L-valine [extracellular space] ⇌ H+ [cytosol] + L-valine [cytosol]. L-valine reversible transport via proton symport, encoded by AMCSP02_RS06310.
- Sodium [extracellular space] + L-valine [extracellular space] → Sodium [cytosol] + L-valine [cytosol]. L-Valine Transport in via Sodium Symport, encoded by 914130.3.638_27.peg.
- H+ [extracellular space] + Xanthine [extracellular space] → H+ [cytosol] + Xanthine [cytosol]. xanthine transport in via proton symport, encoded by 914130.3.1768.peg.
- ATP [cytosol] + H2O [cytosol] + aldehydo-D-xylose [extracellular space] → ADP [cytosol] + H+ [cytosol] + phosphate [cytosol] + aldehydo-D-xylose [cytosol]. D-xylose transport via ABC system, no gene assigned.
- formaldehyde [extracellular space] ⇌ formaldehyde [cytosol]. Free Diffusion, no gene assigned.
- Chloride [extracellular space] ⇌ Chloride [cytosol]. Major Facilitator(MFS) TCDB:2.A.1.14.6, no gene assigned.
- 7-Aminoclonazepam [extracellular space] ⇌ 7-Aminoclonazepam [cytosol]. 7-Aminoclonazepam transport, reversible, hypothetical reaction, no gene assigned.
- 7-Amino Nitrozepam [extracellular space] ⇌ 7-Amino Nitrozepam [cytosol]. 7-Amino Nitrozepam transport, reversible, hypothetical reaction, no gene assigned.
- Chloramphenicol [extracellular space] ⇌ Chloramphenicol [cytosol]. Chloramphenicol transport, reversible, hypothetical reaction, no gene assigned.
- Clonazepam [extracellular space] ⇌ Clonazepam [cytosol]. Clonazepam transport, reversible, hypothetical reaction, no gene assigned.
- Nitrosochloramphenicol [extracellular space] ⇌ Nitrosochloramphenicol [cytosol]. Nitrosochloramphenicol transport, reversible, hypothetical reaction, no gene assigned.
- Nitrazepam, Benzalin, Neozepam [extracellular space] ⇌ Nitrazepam, Benzalin, Neozepam [cytosol]. Nitrazepam transport, reversible, hypothetical reaction, no gene assigned.
- ATP [cytosol] + Cu2+ [extracellular space] + H2O [cytosol] → ADP [cytosol] + Cu2+ [cytosol] + H+ [cytosol] + phosphate [cytosol]. Copper transport via ABC system (EC 3.6.3.4), encoded by AMCSP02_RS12720 or AMCSP02_RS06725.
- ATP [cytosol] + Cu2+ [cytosol] + H2O [cytosol] → ADP [cytosol] + Cu2+ [extracellular space] + H+ [cytosol] + phosphate [cytosol]. Copper export via ATPase (EC 3.6.3, 3.6.3.4), encoded by AMCSP02_RS12720 or AMCSP02_RS06725.
- ATP [cytosol] + Folate [cytosol] + H2O [cytosol] → ADP [cytosol] + Folate [extracellular space] + H+ [cytosol] + phosphate [cytosol]. Folate Transport by ABCa11, encoded by 914130.3.2090_27.peg or 914130.3.2091_27.peg.
- Folate [extracellular space] + H+ [extracellular space] ⇌ Folate [cytosol] + H+ [cytosol]. Folate Transport via Proton Symport, no gene assigned.
- ATP [cytosol] + H2O [cytosol] + magnesium [extracellular space] → ADP [cytosol] + H+ [cytosol] + magnesium [cytosol] + phosphate [cytosol]. magnesium transport via ABC system (EC 3.6.3.2), no gene assigned.
- magnesium [cytosol] ⇌ magnesium [extracellular space]. magnesium transport in/out via permease (no H+), encoded by AMCSP02_RS11130 or AMCSP02_RS04390.

Subsystem: Transport, extracellular